A KEGG organism pathway
Organism: Kazachstania africana (Eukaryotes > Fungi > Ascomycetes > Saccharomycetes)
Genes are placed on KEGG's reference pathway by orthology. The organism may not use every step.

## Reaction sequence 1
(1) ADP => dADP. dADP + Thioredoxin disulfide + H2O <=> Thioredoxin + ADP (R02017, EC 1.17.4.1). Catalysed by ribonucleoside-diphosphate reductase subunit M1: KAFR0B01350 (KAFR_0B01350), KAFR0B01360 (KAFR_0B01360), KAFR0L01000 (KAFR_0L01000); ribonucleoside-diphosphate reductase subunit M2: KAFR0D01760 (KAFR_0D01760), KAFR0J00620 (KAFR_0J00620).
(2) dADP <=> dATP. ATP + dADP <=> ADP + dATP (R01137, EC 2.7.4.6). Catalysed by nucleoside-diphosphate kinase: KAFR0F02030 (KAFR_0F02030).
(3) New starting compound: GDP => dGDP. dGDP + Thioredoxin disulfide + H2O <=> GDP + Thioredoxin (R02019, EC 1.17.4.1). Catalysed by ribonucleoside-diphosphate reductase subunit M1: KAFR0B01350, KAFR0B01360, KAFR0L01000; ribonucleoside-diphosphate reductase subunit M2: KAFR0D01760, KAFR0J00620.
(4) dGDP <=> dGTP. ATP + dGDP <=> ADP + dGTP (R01857, EC 2.7.4.6). Catalysed by nucleoside-diphosphate kinase: KAFR0F02030.
(5) New starting compound: CDP => dCDP. dCDP + Thioredoxin disulfide + H2O <=> Thioredoxin + CDP (R02024, EC 1.17.4.1). Catalysed by ribonucleoside-diphosphate reductase subunit M1: KAFR0B01350, KAFR0B01360, KAFR0L01000; ribonucleoside-diphosphate reductase subunit M2: KAFR0D01760, KAFR0J00620.
(6) dCDP <=> dCTP. ATP + dCDP <=> ADP + dCTP (R02326, EC 2.7.4.6). Catalysed by nucleoside-diphosphate kinase: KAFR0F02030.
(7) New starting compound: UDP <=> dUDP. dUDP + Thioredoxin disulfide + H2O <=> Thioredoxin + UDP (R02018, EC 1.17.4.1). Catalysed by ribonucleoside-diphosphate reductase subunit M1: KAFR0B01350, KAFR0B01360, KAFR0L01000; ribonucleoside-diphosphate reductase subunit M2: KAFR0D01760, KAFR0J00620.
(8) dUDP <=> dUTP. ATP + dUDP <=> ADP + dUTP (R02331, EC 2.7.4.6). Catalysed by nucleoside-diphosphate kinase: KAFR0F02030.

## Reaction sequence 2
(1) UDP <=> dUDP. Reaction R02018 (KAFR0B01350, KAFR0B01360, KAFR0L01000, KAFR0D01760, KAFR0J00620), as in step 7 of reaction sequence 1.
(2) dUDP <=> dUTP. Reaction R02331 (KAFR0F02030), as in step 8 of reaction sequence 1.
(3) dUTP => dUMP. dUTP + H2O <=> dUMP + Diphosphate (R02100, EC 3.6.1.23). Catalysed by dUTP diphosphatase: KAFR0A02720 (KAFR_0A02720).
(4) dUMP => dTMP. dUMP + 5,10-Methylenetetrahydrofolate <=> Dihydrofolate + dTMP (R02101, EC 2.1.1.45). Catalysed by thymidylate synthase: KAFR0H00350 (KAFR_0H00350).
(5) dTMP => dTDP. ATP + dTMP <=> ADP + dTDP (R02094, EC 2.7.4.9). Catalysed by dTMP kinase: KAFR0D04490 (KAFR_0D04490).
(6) dTDP <=> dTTP. ATP + dTDP <=> ADP + dTTP (R02093, EC 2.7.4.6). Catalysed by nucleoside-diphosphate kinase: KAFR0F02030.

## Reaction sequence 3
(1) IMP => N6-(1,2-Dicarboxyethyl)-AMP. GTP + IMP + L-Aspartate <=> GDP + Orthophosphate + N6-(1,2-Dicarboxyethyl)-AMP (R01135, EC 6.3.4.4). Catalysed by adenylosuccinate synthase: KAFR0F00160 (KAFR_0F00160).
(2) N6-(1,2-Dicarboxyethyl)-AMP => AMP. N6-(1,2-Dicarboxyethyl)-AMP <=> Fumarate + AMP (R01083, EC 4.3.2.2). Catalysed by adenylosuccinate lyase: KAFR0A06230 (KAFR_0A06230).
(3) AMP <=> ADP. ATP + AMP <=> 2 ADP (R00127, EC 2.7.4.3). Catalysed by adenylate kinase: KAFR0E02630 (KAFR_0E02630); adenylate kinase: KAFR0B00860 (KAFR_0B00860). Alternatively: Nucleoside triphosphate + AMP <=> NDP + ADP (R00333, EC 2.7.4.10). Catalysed by nucleoside-triphosphate--adenylate kinase: KAFR0B02560 (KAFR_0B02560).
(4) ADP <=> ATP. ATP + NDP <=> ADP + Nucleoside triphosphate (R00331, EC 2.7.4.6). Catalysed by nucleoside-diphosphate kinase: KAFR0F02030.

## Reaction sequence 4
(1) IMP => Xanthosine 5'-phosphate. IMP + NAD+ + H2O <=> Xanthosine 5'-phosphate + NADH + H+ (R01130, EC 1.1.1.205). Catalysed by IMP dehydrogenase: KAFR0I00490 (KAFR_0I00490).
(2) Xanthosine 5'-phosphate => GMP. ATP + Xanthosine 5'-phosphate + Ammonia <=> AMP + Diphosphate + GMP (R01230, EC 6.3.5.2). Catalysed by GMP synthase (glutamine-hydrolysing): KAFR0A04170 (KAFR_0A04170). Alternatively: ATP + Xanthosine 5'-phosphate + L-Glutamine + H2O <=> AMP + Diphosphate + GMP + L-Glutamate (R01231, EC 6.3.5.2). Catalysed by GMP synthase (glutamine-hydrolysing): KAFR0A04170.
(3) GMP <=> GDP. ATP + GMP <=> ADP + GDP (R00332, EC 2.7.4.8). Catalysed by guanylate kinase: KAFR0I01150 (KAFR_0I01150).
(4) GDP <=> GTP. ATP + GDP <=> ADP + GTP (R00330, EC 2.7.4.6). Catalysed by nucleoside-diphosphate kinase: KAFR0F02030.

## Reaction sequence 5
(1) UMP <=> UDP. ATP + UMP <=> ADP + UDP (R00158, EC 2.7.4.14). Catalysed by UMP-CMP kinase: KAFR0C03790 (KAFR_0C03790).
(2) UDP <=> UTP. ATP + UDP <=> ADP + UTP (R00156, EC 2.7.4.6). Catalysed by nucleoside-diphosphate kinase: KAFR0F02030.
(3) UTP => CTP. ATP + UTP + Ammonia <=> ADP + Orthophosphate + CTP (R00571, EC 6.3.4.2). Catalysed by CTP synthase: KAFR0B00680 (KAFR_0B00680). Alternatively: ATP + UTP + L-Glutamine + H2O <=> ADP + Orthophosphate + CTP + L-Glutamate (R00573, EC 6.3.4.2). Catalysed by CTP synthase: KAFR0B00680.
(4) CTP <=> CDP. ATP + CDP <=> ADP + CTP (R00570, EC 2.7.4.6). Catalysed by nucleoside-diphosphate kinase: KAFR0F02030.

## Further reactions
AMP => IMP. AMP + H2O <=> IMP + Ammonia (R00181, EC 3.5.4.6). Catalysed by AMP deaminase: KAFR0A01650 (KAFR_0A01650), KAFR0C05670 (KAFR_0C05670).
IMP => Inosine. IMP + H2O <=> Inosine + Orthophosphate (R01126, EC 3.1.3.99, 3.1.3.-). Catalysed by IMP and pyridine-specific 5'-nucleotidase: KAFR0C05230 (KAFR_0C05230).
Inosine <=> Hypoxanthine. Inosine + Orthophosphate <=> Hypoxanthine + alpha-D-Ribose 1-phosphate (R01863, EC 2.4.2.1). Catalysed by purine-nucleoside phosphorylase: KAFR0L01430 (KAFR_0L01430).
Guanosine <=> Guanine. Guanosine + Orthophosphate <=> Guanine + alpha-D-Ribose 1-phosphate (R02147, EC 2.4.2.1). Catalysed by purine-nucleoside phosphorylase: KAFR0L01430.
ADP => AMP. ADP + H2O <=> AMP + Orthophosphate (R00122, EC 3.6.1.5). Catalysed by Golgi apyrase: KAFR0L00600 (KAFR_0L00600).
Adenine <=> AMP. AMP + Diphosphate <=> Adenine + 5-Phospho-alpha-D-ribose 1-diphosphate (R00190, EC 2.4.2.7). Catalysed by adenine phosphoribosyltransferase: KAFR0C05550 (KAFR_0C05550).
Adenine => Hypoxanthine. Adenine + H2O <=> Hypoxanthine + Ammonia (R01244, EC 3.5.4.2). Catalysed by adenine deaminase: KAFR0A07330 (KAFR_0A07330).
Hypoxanthine => IMP. IMP + Diphosphate <=> Hypoxanthine + 5-Phospho-alpha-D-ribose 1-diphosphate (R01132, EC 2.4.2.8). Catalysed by hypoxanthine phosphoribosyltransferase: KAFR0E03540 (KAFR_0E03540).
GDP => GMP. GDP + H2O <=> GMP + Orthophosphate (R00328, EC 3.6.1.5). Catalysed by Golgi apyrase: KAFR0L00600.
dGMP => Deoxyguanosine. dGMP + H2O <=> Deoxyguanosine + Orthophosphate (R01968, EC 3.1.3.89). Catalysed by 5'-deoxynucleotidase: KAFR0A04430 (KAFR_0A04430), KAFR0G03550 (KAFR_0G03550).
Deoxyguanosine <=> Guanine. Deoxyguanosine + Orthophosphate <=> Guanine + 2-Deoxy-D-ribose 1-phosphate (R01969, EC 2.4.2.1). Catalysed by purine-nucleoside phosphorylase: KAFR0L01430.
Guanine => GMP. GMP + Diphosphate <=> Guanine + 5-Phospho-alpha-D-ribose 1-diphosphate (R01229, EC 2.4.2.8). Catalysed by hypoxanthine phosphoribosyltransferase: KAFR0E03540.
dGMP <=> dGDP. ATP + dGMP <=> ADP + dGDP (R02090, EC 2.7.4.8). Catalysed by guanylate kinase: KAFR0I01150.
CDP => CMP. CDP + H2O <=> CMP + Orthophosphate (R00514, EC 3.6.1.5). Catalysed by Golgi apyrase: KAFR0L00600.
Cytosine => Uracil. Cytosine + H2O <=> Uracil + Ammonia (R00974, EC 3.5.4.1). Catalysed by cytosine/creatinine deaminase: KAFR0H00970 (KAFR_0H00970).
Uracil => UMP. UMP + Diphosphate <=> Uracil + 5-Phospho-alpha-D-ribose 1-diphosphate (R00966, EC 2.4.2.9). Catalysed by uracil phosphoribosyltransferase: KAFR0F00600 (KAFR_0F00600).
Uridine => UMP. ATP + Uridine <=> ADP + UMP (R00964, EC 2.7.1.48). Catalysed by uridine kinase: KAFR0E01150 (KAFR_0E01150), KAFR0F00860 (KAFR_0F00860).
Uridine => UMP. GTP + Uridine <=> GDP + UMP (R00968, EC 2.7.1.48). Catalysed by uridine kinase: KAFR0E01150, KAFR0F00860.
Uridine => Uracil. Uridine + H2O <=> Uracil + D-Ribose (R01080, EC 3.2.2.3). Catalysed by uridine nucleosidase: KAFR0E03530 (KAFR_0E03530).
Cytidine => CMP. ATP + Cytidine <=> ADP + CMP (R00513, EC 2.7.1.48). Catalysed by uridine kinase: KAFR0E01150, KAFR0F00860.
CMP <=> CDP. ATP + CMP <=> ADP + CDP (R00512, EC 2.7.4.14). Catalysed by UMP-CMP kinase: KAFR0C03790.
Cytidine => CMP. GTP + Cytidine <=> GDP + CMP (R00517, EC 2.7.1.48). Catalysed by uridine kinase: KAFR0E01150, KAFR0F00860.
Cytidine => Uridine. Cytidine + H2O <=> Uridine + Ammonia (R01878, EC 3.5.4.5). Catalysed by cytidine deaminase: KAFR0H01970 (KAFR_0H01970).
dCMP => dUMP. dCMP + H2O <=> dUMP + Ammonia (R01663, EC 3.5.4.12). Catalysed by dCMP deaminase: KAFR0F00440 (KAFR_0F00440).
dUMP => dUDP. ATP + dUMP <=> ADP + dUDP (R02098, EC 2.7.4.9). Catalysed by dTMP kinase: KAFR0D04490.
dUMP => Deoxyuridine. dUMP + H2O <=> Deoxyuridine + Orthophosphate (R02102, EC 3.1.3.89). Catalysed by 5'-deoxynucleotidase: KAFR0A04430, KAFR0G03550.
dCMP => Deoxycytidine. dCMP + H2O <=> Deoxycytidine + Orthophosphate (R01664, EC 3.1.3.89). Catalysed by 5'-deoxynucleotidase: KAFR0A04430, KAFR0G03550.
dCMP <=> dCDP. ATP + dCMP <=> ADP + dCDP (R01665, EC 2.7.4.14). Catalysed by UMP-CMP kinase: KAFR0C03790.
Deoxycytidine => Deoxyuridine. Deoxycytidine + H2O <=> Deoxyuridine + Ammonia (R02485, EC 3.5.4.5). Catalysed by cytidine deaminase: KAFR0H01970.
dTMP => Thymidine. dTMP + H2O <=> Thymidine + Orthophosphate (R01569, EC 3.1.3.89). Catalysed by 5'-deoxynucleotidase: KAFR0A04430, KAFR0G03550.
dTDP => dTMP. dTDP + H2O <=> dTMP + Orthophosphate (R02092, EC 3.6.1.5). Catalysed by Golgi apyrase: KAFR0L00600.
dTTP => dTDP. dTTP + H2O <=> dTDP + Orthophosphate (R02095, EC 3.6.1.5). Catalysed by Golgi apyrase: KAFR0L00600.
dTTP => dTMP. dTTP + H2O <=> dTMP + Diphosphate (R11323, EC 3.6.1.-). Catalysed by nucleoside triphosphate pyrophosphatase: KAFR0J02050 (KAFR_0J02050).
Adenosine <=> AMP. ATP + Adenosine <=> ADP + AMP (R00185, EC 2.7.1.20). Catalysed by adenosine kinase: KAFR0A03280 (KAFR_0A03280).
Adenosine <=> Adenine. Adenosine + Orthophosphate <=> Adenine + alpha-D-Ribose 1-phosphate (R01561, EC 2.4.2.1). Catalysed by purine-nucleoside phosphorylase: KAFR0L01430.
Xanthine => Xanthosine 5'-phosphate. Xanthosine 5'-phosphate + Diphosphate <=> Xanthine + 5-Phospho-alpha-D-ribose 1-diphosphate (R02142, EC 2.4.2.8). Catalysed by hypoxanthine phosphoribosyltransferase: KAFR0E03540.
Xanthosine <=> Xanthine. Xanthosine + Orthophosphate <=> Xanthine + alpha-D-Ribose 1-phosphate (R02297, EC 2.4.2.1). Catalysed by purine-nucleoside phosphorylase: KAFR0L01430.
ATP => ADP. ATP + H2O <=> ADP + Orthophosphate (R00086, EC 3.6.1.5). Catalysed by Golgi apyrase: KAFR0L00600.
GTP => GDP. GTP + H2O <=> GDP + Orthophosphate (R00335, EC 3.6.1.5). Catalysed by Golgi apyrase: KAFR0L00600.
UTP => UDP. UTP + H2O <=> UDP + Orthophosphate (R00159, EC 3.6.1.5). Catalysed by Golgi apyrase: KAFR0L00600.
UTP => UMP. UTP + H2O <=> UMP + Diphosphate (R00662, EC 3.6.1.-). Catalysed by nucleoside triphosphate pyrophosphatase: KAFR0J02050.
CTP => CMP. CTP + H2O <=> CMP + Diphosphate (R00515, EC 3.6.1.-). Catalysed by nucleoside triphosphate pyrophosphatase: KAFR0J02050.
CTP => CDP. CTP + H2O <=> CDP + Orthophosphate (R00569, EC 3.6.1.5). Catalysed by Golgi apyrase: KAFR0L00600.
XTP => Xanthosine 5'-phosphate. XTP + H2O <=> Xanthosine 5'-phosphate + Diphosphate (R02720, EC 3.6.1.66). Catalysed by XTP/dITP diphosphohydrolase: KAFR0E00280 (KAFR_0E00280).
dIDP <=> dITP. ATP + dIDP <=> ADP + dITP (R03530, EC 2.7.4.6). Catalysed by nucleoside-diphosphate kinase: KAFR0F02030.
dITP => 2'-Deoxyinosine 5'-phosphate. dITP + H2O <=> 2'-Deoxyinosine 5'-phosphate + Diphosphate (R03531, EC 3.6.1.66). Catalysed by XTP/dITP diphosphohydrolase: KAFR0E00280.
2'-Deoxyinosine 5'-phosphate => Deoxyinosine. 2'-Deoxyinosine 5'-phosphate + H2O <=> Deoxyinosine + Orthophosphate (R12958, EC 3.1.3.89). Catalysed by 5'-deoxynucleotidase: KAFR0A04430, KAFR0G03550.
Deoxyinosine <=> Hypoxanthine. Deoxyinosine + Orthophosphate <=> Hypoxanthine + 2-Deoxy-D-ribose 1-phosphate (R02748, EC 2.4.2.1). Catalysed by purine-nucleoside phosphorylase: KAFR0L01430.
ITP => IDP. ITP + H2O <=> IDP + Orthophosphate (R00719, EC 3.6.1.5). Catalysed by Golgi apyrase: KAFR0L00600.
IDP <=> ITP. ATP + IDP <=> ADP + ITP (R00722, EC 2.7.4.6). Catalysed by nucleoside-diphosphate kinase: KAFR0F02030.
IDP => IMP. IDP + H2O <=> IMP + Orthophosphate (R00961, EC 3.6.1.5). Catalysed by Golgi apyrase: KAFR0L00600.
dAMP <=> dADP. ATP + dAMP <=> ADP + dADP (R01547, EC 2.7.4.3). Catalysed by adenylate kinase: KAFR0E02630; adenylate kinase: KAFR0B00860.
dAMP => Deoxyadenosine. dAMP + H2O <=> Deoxyadenosine + Orthophosphate (R02088, EC 3.1.3.89). Catalysed by 5'-deoxynucleotidase: KAFR0A04430, KAFR0G03550.
Deoxyadenosine <=> Adenine. Deoxyadenosine + Orthophosphate <=> Adenine + 2-Deoxy-D-ribose 1-phosphate (R02557, EC 2.4.2.1). Catalysed by purine-nucleoside phosphorylase: KAFR0L01430.

The pathway described above: Nucleotide metabolism - Kazachstania africana
KEGG pathway kaf01232
Class: Pathway map

## Modules complete in this genome
Adenine ribonucleotide biosynthesis, IMP => ADP,ATP (M00049)
Guanine ribonucleotide biosynthesis, IMP => GDP,GTP (M00050)
Pyrimidine ribonucleotide biosynthesis, UMP => UDP/UTP,CDP/CTP (M00052)
Deoxyribonucleotide biosynthesis, ADP/GDP/CDP/UDP => dATP/dGTP/dCTP/dUTP (M00053)
Pyrimidine deoxyribonucleotide biosynthesis, UDP => dTTP (M00938)
